A KEGG organism pathway
Organism: Staphylococcus schleiferi 1360-13 (Prokaryotes > Bacteria > Bacilli > Staphylococcus)
The steps and any description are KEGG's general ones. This genome's genes are matched to them by orthology.

[Reactions]
  1-Hydroxymethylnaphthalene => 1-Naphthaldehyde. 1-Hydroxymethylnaphthalene + NAD+ <=> 1-Naphthaldehyde + NADH + H+ (R06917, EC 1.1.1.1). Catalysed by acetaldehyde dehydrogenase / alcohol dehydrogenase: LH95_00825.
  (2-Naphthyl)methanol => 2-Naphthaldehyde. (2-Naphthyl)methanol + NAD+ <=> 2-Naphthaldehyde + NADH + H+ (R06927, EC 1.1.1.1). Catalysed by acetaldehyde dehydrogenase / alcohol dehydrogenase: LH95_00825.

Name of this pathway: Naphthalene degradation - Staphylococcus schleiferi 1360-13
KEGG pathway ssch00626
Class: Metabolism > Xenobiotics biodegradation and metabolism
